Group 3 secretory phospholipase A2 (gene PLA2G3, UniProt Q9NZ20, HMDBP00532, locus 22q12.2); also called GIII sPLA2, Group III secretory phospholipase A2, Phosphatidylcholine 2-acylhydrolase 3, sPLA2-III (part 1 of 11)

Organism: Homo sapiens
EC: 3.1.1.4
Location: Cell membrane; Secreted
General function: Involved in phospholipase A2 activity
Specific function: PA2 catalyzes the calcium-dependent hydrolysis of the 2-acyl groups in 3-sn-phosphoglycerides. Shows an 11-fold preference for phosphatidylglycerol over phosphatidylcholine (PC). Preferential cleavage: 1-palmitoyl-2-linoleoyl-phosphatidylethanolamine (PE) > 1-palmitoyl-2-linoleoyl-PC > 1-palmitoyl-2-arachidonoyl-PC > 1-palmitoyl-2-arachidonoyl-PE. Plays a role in ciliogenesis.
Domains: Phospholip_A2_2 (PF05826)

Reactions
Phosphatidylcholine + Water = 1-acylglycerophosphocholine + a carboxylate (experimental data)
Phosphatidylcholine + Water = 1-Acyl-sn-glycero-3-phosphocholine + Fatty acid (experimental data; R01315)
Phosphatidylcholine + Water = 1-Acyl-sn-glycero-3-phosphocholine + Arachidonic acid (experimental data; R01317)
Phosphatidylethanolamine + Water = 1-Acyl-sn-glycero-3-phosphoethanolamine + Fatty acid (experimental data; R02053)
Phosphatidylcholine + Water = 1-Acyl-sn-glycero-3-phosphocholine + Linoleic acid (experimental data; R07064)
O-1-Alk-1-enyl-2-acyl-sn-glycero-3-phosphoethanolamine + Water = 1-(1-Alkenyl)-sn-glycero-3-phosphoethanolamine + Carboxylate (experimental data; R07379)
1-Radyl-2-acyl-sn-glycero-3-phosphocholine + Water = 1-Organyl-2-lyso-sn-glycero-3-phosphocholine + Carboxylate (experimental data; R07387)
Phosphatidylcholine + Water = 1-Acyl-sn-glycero-3-phosphocholine + alpha-Linolenic acid (experimental data; R07859)

Pathways
alpha-Linolenic acid metabolism (map00592); Arachidonic acid metabolism (map00590); Ether lipid metabolism (map00565); Fat digestion and absorption (map04975); Glycerophospholipid metabolism (map00564); Linoleic acid metabolism (map00591); Pancreatic secretion (map04972); Vascular smooth muscle contraction (map04270)

Associated metabolites
PC(16:0/16:0); PC(18:1(9Z)/18:1(9Z)); PC(14:0/14:0); PC(14:0/14:1(9Z)); PC(14:0/15:0); PC(14:0/16:0); PC(14:0/16:1(9Z)); PC(14:0/18:0); PC(14:0/18:1(11Z)); PC(14:0/18:1(9Z)); PC(14:0/18:2(9Z,12Z)); PC(14:0/18:3(6Z,9Z,12Z)); PC(14:0/18:3(9Z,12Z,15Z)); PC(14:0/18:4(6Z,9Z,12Z,15Z)); PC(14:0/20:0); PC(14:0/20:1(11Z)); PC(14:0/20:2(11Z,14Z)); PC(14:0/20:3(5Z,8Z,11Z)); PC(14:0/20:3(8Z,11Z,14Z)); PC(14:0/20:4(5Z,8Z,11Z,14Z)); PC(14:0/20:4(8Z,11Z,14Z,17Z)); PC(14:0/20:5(5Z,8Z,11Z,14Z,17Z)); PC(14:0/22:0); PC(14:0/22:1(13Z)); PC(14:0/22:2(13Z,16Z)); PC(14:0/22:4(7Z,10Z,13Z,16Z)); PC(14:0/22:5(4Z,7Z,10Z,13Z,16Z)); PC(14:0/22:5(7Z,10Z,13Z,16Z,19Z)); PC(14:0/22:6(4Z,7Z,10Z,13Z,16Z,19Z)); PC(14:0/24:0); PC(14:0/24:1(15Z)); PC(14:0/P-16:0); PC(14:0/P-18:0); PC(14:0/P-18:1(11Z)); PC(14:0/P-18:1(9Z)); PC(14:1(9Z)/14:0); PC(14:1(9Z)/14:1(9Z)); PC(14:1(9Z)/15:0); PC(14:1(9Z)/16:0); PC(14:1(9Z)/16:1(9Z)); PC(14:1(9Z)/18:0); PC(14:1(9Z)/18:1(11Z)); PC(14:1(9Z)/18:1(9Z)); PC(14:1(9Z)/18:2(9Z,12Z)); PC(14:1(9Z)/18:3(6Z,9Z,12Z)); PC(14:1(9Z)/18:3(9Z,12Z,15Z)); PC(14:1(9Z)/18:4(6Z,9Z,12Z,15Z)); PC(14:1(9Z)/20:0); PC(14:1(9Z)/20:1(11Z)); PC(14:1(9Z)/20:2(11Z,14Z)); PC(14:1(9Z)/20:3(5Z,8Z,11Z)); PC(14:1(9Z)/20:3(8Z,11Z,14Z)); PC(14:1(9Z)/20:4(5Z,8Z,11Z,14Z)); PC(14:1(9Z)/20:4(8Z,11Z,14Z,17Z)); PC(14:1(9Z)/20:5(5Z,8Z,11Z,14Z,17Z)); PC(14:1(9Z)/22:0); PC(14:1(9Z)/22:1(13Z)); PC(14:1(9Z)/22:2(13Z,16Z)); PC(14:1(9Z)/22:4(7Z,10Z,13Z,16Z)); PC(14:1(9Z)/22:5(4Z,7Z,10Z,13Z,16Z)); PC(14:1(9Z)/22:5(7Z,10Z,13Z,16Z,19Z)); PC(14:1(9Z)/22:6(4Z,7Z,10Z,13Z,16Z,19Z)); PC(14:1(9Z)/24:0); PC(14:1(9Z)/24:1(15Z)); PC(14:1(9Z)/P-16:0); PC(14:1(9Z)/P-18:0); PC(14:1(9Z)/P-18:1(11Z)); PC(14:1(9Z)/P-18:1(9Z)); PC(15:0/14:0); PC(15:0/14:1(9Z)); PC(15:0/15:0); PC(15:0/16:0); PC(15:0/16:1(9Z)); PC(15:0/18:0); PC(15:0/18:1(11Z)); PC(15:0/18:1(9Z)); PC(15:0/18:2(9Z,12Z)); PC(15:0/18:3(6Z,9Z,12Z)); PC(15:0/18:3(9Z,12Z,15Z)); PC(15:0/18:4(6Z,9Z,12Z,15Z)); PC(15:0/20:0); PC(15:0/20:1(11Z)); PC(15:0/20:2(11Z,14Z)); PC(15:0/20:3(5Z,8Z,11Z)); PC(15:0/20:3(8Z,11Z,14Z)); PC(15:0/20:4(5Z,8Z,11Z,14Z)); PC(15:0/20:4(8Z,11Z,14Z,17Z)); PC(15:0/20:5(5Z,8Z,11Z,14Z,17Z)); PC(15:0/22:1(13Z)); PC(15:0/22:0); PC(15:0/22:2(13Z,16Z)); PC(15:0/22:4(7Z,10Z,13Z,16Z)); PC(15:0/22:5(4Z,7Z,10Z,13Z,16Z)); PC(15:0/22:5(7Z,10Z,13Z,16Z,19Z)); PC(15:0/22:6(4Z,7Z,10Z,13Z,16Z,19Z)); PC(15:0/24:0); PC(15:0/24:1(15Z)); PC(15:0/P-16:0); PC(15:0/P-18:0); PC(15:0/P-18:1(11Z)); PC(15:0/P-18:1(9Z)); PC(16:0/14:0); PC(16:0/14:1(9Z)); PC(16:0/15:0); PC(16:0/16:1(9Z)); PC(16:0/18:0); PC(16:0/18:1(11Z)); PC(16:0/18:1(9Z)); PC(16:0/18:2(9Z,12Z)); PC(16:0/18:3(6Z,9Z,12Z)); PC(16:0/18:3(9Z,12Z,15Z)); PC(16:0/18:4(6Z,9Z,12Z,15Z)); PC(16:0/20:0); PC(16:0/20:1(11Z)); PC(16:0/20:2(11Z,14Z)); PC(16:0/20:3(5Z,8Z,11Z)); PC(16:0/20:3(8Z,11Z,14Z)); PC(16:0/20:4(5Z,8Z,11Z,14Z)); PC(16:0/20:4(8Z,11Z,14Z,17Z)); PC(16:0/20:5(5Z,8Z,11Z,14Z,17Z)); PC(16:0/22:0); PC(16:0/22:1(13Z)); PC(16:0/22:2(13Z,16Z)); PC(16:0/22:4(7Z,10Z,13Z,16Z)); PC(16:0/22:5(4Z,7Z,10Z,13Z,16Z)); PC(16:0/22:5(7Z,10Z,13Z,16Z,19Z)); PC(16:0/22:6(4Z,7Z,10Z,13Z,16Z,19Z)); PC(16:0/24:0); PC(16:0/24:1(15Z)); PC(16:0/P-16:0); PC(16:0/P-18:0); PC(16:0/P-18:1(11Z)); PC(16:0/P-18:1(9Z)); PC(16:1(9Z)/14:0); PC(16:1(9Z)/14:1(9Z)); PC(16:1(9Z)/15:0); PC(16:1(9Z)/16:0); PC(16:1(9Z)/16:1(9Z)); PC(16:1(9Z)/18:0); PC(16:1(9Z)/18:1(11Z)); PC(16:1(9Z)/18:1(9Z)); PC(16:1(9Z)/18:2(9Z,12Z)); PC(16:1(9Z)/18:3(6Z,9Z,12Z)); PC(16:1(9Z)/18:3(9Z,12Z,15Z)); PC(16:1(9Z)/18:4(6Z,9Z,12Z,15Z)); PC(16:1(9Z)/20:0); PC(16:1(9Z)/20:1(11Z)); PC(16:1(9Z)/20:2(11Z,14Z)); PC(16:1(9Z)/20:3(5Z,8Z,11Z)); PC(16:1(9Z)/20:3(8Z,11Z,14Z)); PC(16:1(9Z)/20:4(5Z,8Z,11Z,14Z)); PC(16:1(9Z)/20:4(8Z,11Z,14Z,17Z)); PC(16:1(9Z)/20:5(5Z,8Z,11Z,14Z,17Z)); PC(16:1(9Z)/22:0); PC(16:1(9Z)/22:1(13Z)); PC(16:1(9Z)/22:2(13Z,16Z)); PC(16:1(9Z)/22:4(7Z,10Z,13Z,16Z)); PC(16:1(9Z)/22:5(4Z,7Z,10Z,13Z,16Z)); PC(16:1(9Z)/22:6(4Z,7Z,10Z,13Z,16Z,19Z)); PC(16:1(9Z)/22:5(7Z,10Z,13Z,16Z,19Z)); PC(16:1(9Z)/24:0); PC(16:1(9Z)/24:1(15Z)); PC(16:1(9Z)/P-16:0); PC(16:1(9Z)/P-18:0); PC(16:1(9Z)/P-18:1(11Z)); PC(16:1(9Z)/P-18:1(9Z)); PC(18:0/14:0); PC(18:0/14:1(9Z)); PC(18:0/15:0); PC(18:0/16:0); PC(18:0/16:1(9Z)); PC(18:0/18:0); PC(18:0/18:1(11Z)); PC(18:0/18:1(9Z)); PC(18:0/18:2(9Z,12Z)); PC(18:0/18:3(6Z,9Z,12Z)); PC(18:0/18:3(9Z,12Z,15Z)); PC(18:0/18:4(6Z,9Z,12Z,15Z)); PC(18:0/20:0); PC(18:0/20:1(11Z)); PC(18:0/20:2(11Z,14Z)); PC(18:0/20:3(5Z,8Z,11Z)); PC(18:0/20:3(8Z,11Z,14Z)); PC(18:0/20:4(5Z,8Z,11Z,14Z)); PC(18:0/20:4(8Z,11Z,14Z,17Z)); PC(18:0/20:5(5Z,8Z,11Z,14Z,17Z)); PC(18:0/22:0); PC(18:0/22:1(13Z)); PC(18:0/22:2(13Z,16Z)); PC(18:0/22:4(7Z,10Z,13Z,16Z)); PC(18:0/22:5(4Z,7Z,10Z,13Z,16Z)); PC(18:0/22:5(7Z,10Z,13Z,16Z,19Z)); PC(18:0/22:6(4Z,7Z,10Z,13Z,16Z,19Z)); PC(18:0/24:0); PC(18:0/24:1(15Z)); PC(18:0/P-16:0); PC(18:0/P-18:0); PC(18:0/P-18:1(11Z)); PC(18:0/P-18:1(9Z)); PC(18:1(11Z)/14:0); PC(18:1(11Z)/14:1(9Z)); PC(18:1(11Z)/15:0); PC(18:1(11Z)/16:0); PC(18:1(11Z)/16:1(9Z)); PC(18:1(11Z)/18:0); PC(18:1(11Z)/18:1(11Z)); PC(18:1(11Z)/18:1(9Z)); PC(18:1(11Z)/18:2(9Z,12Z)); PC(18:1(11Z)/18:3(6Z,9Z,12Z)); PC(18:1(11Z)/18:3(9Z,12Z,15Z)); PC(18:1(11Z)/18:4(6Z,9Z,12Z,15Z)); PC(18:1(11Z)/20:0); PC(18:1(11Z)/20:1(11Z)); PC(18:1(11Z)/20:2(11Z,14Z)); PC(18:1(11Z)/20:3(5Z,8Z,11Z)); PC(18:1(11Z)/20:3(8Z,11Z,14Z)); PC(18:1(11Z)/20:4(5Z,8Z,11Z,14Z)); PC(18:1(11Z)/20:4(8Z,11Z,14Z,17Z)); PC(18:1(11Z)/20:5(5Z,8Z,11Z,14Z,17Z)); PC(18:1(11Z)/22:0); PC(18:1(11Z)/22:1(13Z)); PC(18:1(11Z)/22:2(13Z,16Z)); PC(18:1(11Z)/22:4(7Z,10Z,13Z,16Z)); PC(18:1(11Z)/22:5(4Z,7Z,10Z,13Z,16Z)); PC(18:1(11Z)/22:5(7Z,10Z,13Z,16Z,19Z)); PC(18:1(11Z)/22:6(4Z,7Z,10Z,13Z,16Z,19Z)); PC(18:1(11Z)/24:0); PC(18:1(11Z)/24:1(15Z)); PC(18:1(11Z)/P-16:0); PC(18:1(11Z)/P-18:0); PC(18:1(11Z)/P-18:1(11Z)); PC(18:1(11Z)/P-18:1(9Z)); PC(18:1(9Z)/14:0); PC(18:1(9Z)/14:1(9Z)); PC(18:1(9Z)/15:0); PC(18:1(9Z)/16:0); PC(18:1(9Z)/16:1(9Z)); PC(18:1(9Z)/18:0); PC(18:1(9Z)/18:1(11Z)); PC(18:1(9Z)/18:2(9Z,12Z)); PC(18:1(9Z)/18:3(6Z,9Z,12Z)); PC(18:1(9Z)/18:3(9Z,12Z,15Z)); PC(18:1(9Z)/18:4(6Z,9Z,12Z,15Z)); PC(18:1(9Z)/20:0); PC(18:1(9Z)/20:1(11Z)); PC(18:1(9Z)/20:2(11Z,14Z)); PC(18:1(9Z)/20:3(5Z,8Z,11Z)); PC(18:1(9Z)/20:3(8Z,11Z,14Z)); PC(18:1(9Z)/20:4(5Z,8Z,11Z,14Z)); PC(18:1(9Z)/20:4(8Z,11Z,14Z,17Z)); PC(18:1(9Z)/20:5(5Z,8Z,11Z,14Z,17Z)); PC(18:1(9Z)/22:0); PC(18:1(9Z)/22:1(13Z)); PC(18:1(9Z)/22:2(13Z,16Z)); PC(18:1(9Z)/22:4(7Z,10Z,13Z,16Z)); PC(18:1(9Z)/22:5(4Z,7Z,10Z,13Z,16Z)); PC(18:1(9Z)/22:5(7Z,10Z,13Z,16Z,19Z)); PC(18:1(9Z)/22:6(4Z,7Z,10Z,13Z,16Z,19Z)); PC(18:1(9Z)/24:0); PC(18:1(9Z)/24:1(15Z)); PC(18:1(9Z)/P-16:0); PC(18:1(9Z)/P-18:0); PC(18:1(9Z)/P-18:1(11Z)); PC(18:1(9Z)/P-18:1(9Z)); PC(18:2(9Z,12Z)/14:0); PC(18:2(9Z,12Z)/14:1(9Z)); PC(18:2(9Z,12Z)/15:0); PC(18:2(9Z,12Z)/16:0); PC(18:2(9Z,12Z)/16:1(9Z)); PC(18:2(9Z,12Z)/18:0); PC(18:2(9Z,12Z)/18:1(11Z)); PC(18:2(9Z,12Z)/18:1(9Z)); PC(18:2(9Z,12Z)/18:2(9Z,12Z)); PC(18:2(9Z,12Z)/20:3(5Z,8Z,11Z)); PC(18:2(9Z,12Z)/18:3(6Z,9Z,12Z)); PC(18:2(9Z,12Z)/18:3(9Z,12Z,15Z)); PC(18:2(9Z,12Z)/18:4(6Z,9Z,12Z,15Z)); PC(18:2(9Z,12Z)/20:0); PC(18:2(9Z,12Z)/20:1(11Z)); PC(18:2(9Z,12Z)/20:2(11Z,14Z)); PC(18:2(9Z,12Z)/20:3(8Z,11Z,14Z)); PC(18:2(9Z,12Z)/20:4(5Z,8Z,11Z,14Z)); PC(18:2(9Z,12Z)/20:4(8Z,11Z,14Z,17Z)); PC(18:2(9Z,12Z)/20:5(5Z,8Z,11Z,14Z,17Z)); PC(18:2(9Z,12Z)/22:0); PC(18:2(9Z,12Z)/22:1(13Z)); PC(18:2(9Z,12Z)/22:2(13Z,16Z)); PC(18:2(9Z,12Z)/22:4(7Z,10Z,13Z,16Z)); PC(18:2(9Z,12Z)/22:5(4Z,7Z,10Z,13Z,16Z)); PC(18:2(9Z,12Z)/22:5(7Z,10Z,13Z,16Z,19Z)); PC(18:2(9Z,12Z)/22:6(4Z,7Z,10Z,13Z,16Z,19Z)); PC(18:2(9Z,12Z)/24:0); PC(18:2(9Z,12Z)/24:1(15Z)); PC(18:2(9Z,12Z)/P-16:0); PC(18:2(9Z,12Z)/P-18:0); PC(18:2(9Z,12Z)/P-18:1(11Z)); PC(18:2(9Z,12Z)/P-18:1(9Z)); PC(18:3(6Z,9Z,12Z)/14:0); PC(18:3(6Z,9Z,12Z)/14:1(9Z)); PC(18:3(6Z,9Z,12Z)/15:0); PC(18:3(6Z,9Z,12Z)/16:0); PC(18:3(6Z,9Z,12Z)/16:1(9Z)); PC(18:3(6Z,9Z,12Z)/18:0); PC(18:3(6Z,9Z,12Z)/18:1(11Z)); PC(18:3(6Z,9Z,12Z)/18:1(9Z)); PC(18:3(6Z,9Z,12Z)/18:2(9Z,12Z)); PC(18:3(6Z,9Z,12Z)/18:3(6Z,9Z,12Z)); PC(18:3(6Z,9Z,12Z)/18:3(9Z,12Z,15Z)); PC(18:3(6Z,9Z,12Z)/18:4(6Z,9Z,12Z,15Z)); PC(18:3(6Z,9Z,12Z)/20:0); PC(18:3(6Z,9Z,12Z)/20:1(11Z)); PC(18:3(6Z,9Z,12Z)/20:2(11Z,14Z)); PC(18:3(6Z,9Z,12Z)/20:3(5Z,8Z,11Z)); PC(18:3(6Z,9Z,12Z)/20:3(8Z,11Z,14Z)); PC(18:3(6Z,9Z,12Z)/20:4(5Z,8Z,11Z,14Z)); PC(18:3(6Z,9Z,12Z)/20:4(8Z,11Z,14Z,17Z)); PC(18:3(6Z,9Z,12Z)/20:5(5Z,8Z,11Z,14Z,17Z)); PC(18:3(6Z,9Z,12Z)/22:0); PC(18:3(6Z,9Z,12Z)/22:1(13Z)); PC(18:3(6Z,9Z,12Z)/22:2(13Z,16Z)); PC(18:3(6Z,9Z,12Z)/22:4(7Z,10Z,13Z,16Z)); PC(18:3(6Z,9Z,12Z)/22:5(4Z,7Z,10Z,13Z,16Z)); PC(18:3(6Z,9Z,12Z)/22:5(7Z,10Z,13Z,16Z,19Z)); PC(18:3(6Z,9Z,12Z)/22:6(4Z,7Z,10Z,13Z,16Z,19Z)); PC(18:3(6Z,9Z,12Z)/24:0); PC(18:3(6Z,9Z,12Z)/24:1(15Z)); PC(18:3(6Z,9Z,12Z)/P-16:0); PC(18:3(6Z,9Z,12Z)/P-18:0); PC(18:3(6Z,9Z,12Z)/P-18:1(11Z)); PC(18:3(6Z,9Z,12Z)/P-18:1(9Z)); PC(18:3(9Z,12Z,15Z)/14:0); PC(18:3(9Z,12Z,15Z)/14:1(9Z)); PC(18:3(9Z,12Z,15Z)/15:0); PC(18:3(9Z,12Z,15Z)/16:0); PC(18:3(9Z,12Z,15Z)/16:1(9Z)); PC(18:3(9Z,12Z,15Z)/18:0); PC(18:3(9Z,12Z,15Z)/18:1(11Z)); PC(18:3(9Z,12Z,15Z)/18:1(9Z)); PC(18:3(9Z,12Z,15Z)/18:2(9Z,12Z)); PC(18:3(9Z,12Z,15Z)/18:3(6Z,9Z,12Z)); PC(18:3(9Z,12Z,15Z)/18:3(9Z,12Z,15Z)); PC(18:3(9Z,12Z,15Z)/18:4(6Z,9Z,12Z,15Z)); PC(18:3(9Z,12Z,15Z)/20:0); PC(18:3(9Z,12Z,15Z)/20:1(11Z)); PC(18:3(9Z,12Z,15Z)/20:2(11Z,14Z)); PC(18:3(9Z,12Z,15Z)/20:3(5Z,8Z,11Z)); PC(18:3(9Z,12Z,15Z)/20:3(8Z,11Z,14Z)); PC(18:3(9Z,12Z,15Z)/20:4(5Z,8Z,11Z,14Z)); PC(18:3(9Z,12Z,15Z)/20:4(8Z,11Z,14Z,17Z)); PC(18:3(9Z,12Z,15Z)/20:5(5Z,8Z,11Z,14Z,17Z)); PC(18:3(9Z,12Z,15Z)/22:0); PC(18:3(9Z,12Z,15Z)/22:1(13Z)); PC(18:3(9Z,12Z,15Z)/22:2(13Z,16Z)); PC(18:3(9Z,12Z,15Z)/22:4(7Z,10Z,13Z,16Z)); PC(18:3(9Z,12Z,15Z)/22:5(4Z,7Z,10Z,13Z,16Z)); PC(18:3(9Z,12Z,15Z)/22:5(7Z,10Z,13Z,16Z,19Z)); PC(18:3(9Z,12Z,15Z)/22:6(4Z,7Z,10Z,13Z,16Z,19Z)); PC(18:3(9Z,12Z,15Z)/24:0); PC(18:3(9Z,12Z,15Z)/24:1(15Z)); PC(18:3(9Z,12Z,15Z)/P-16:0); PC(18:3(9Z,12Z,15Z)/P-18:0); PC(18:3(9Z,12Z,15Z)/P-18:1(11Z)); PC(18:3(9Z,12Z,15Z)/P-18:1(9Z)); PC(18:4(6Z,9Z,12Z,15Z)/14:0); PC(18:4(6Z,9Z,12Z,15Z)/14:1(9Z)); PC(18:4(6Z,9Z,12Z,15Z)/15:0); PC(18:4(6Z,9Z,12Z,15Z)/16:0); PC(18:4(6Z,9Z,12Z,15Z)/16:1(9Z)); PC(18:4(6Z,9Z,12Z,15Z)/18:0); PC(18:4(6Z,9Z,12Z,15Z)/18:1(11Z)); PC(18:4(6Z,9Z,12Z,15Z)/18:1(9Z)); PC(18:4(6Z,9Z,12Z,15Z)/18:2(9Z,12Z)); PC(18:4(6Z,9Z,12Z,15Z)/18:3(6Z,9Z,12Z)); PC(18:4(6Z,9Z,12Z,15Z)/18:3(9Z,12Z,15Z)); PC(18:4(6Z,9Z,12Z,15Z)/18:4(6Z,9Z,12Z,15Z)); PC(18:4(6Z,9Z,12Z,15Z)/20:0); PC(18:4(6Z,9Z,12Z,15Z)/20:1(11Z)); PC(18:4(6Z,9Z,12Z,15Z)/20:2(11Z,14Z)); PC(18:4(6Z,9Z,12Z,15Z)/20:3(5Z,8Z,11Z)); PC(18:4(6Z,9Z,12Z,15Z)/20:3(8Z,11Z,14Z)); PC(18:4(6Z,9Z,12Z,15Z)/20:4(5Z,8Z,11Z,14Z)); PC(18:4(6Z,9Z,12Z,15Z)/20:4(8Z,11Z,14Z,17Z)); PC(18:4(6Z,9Z,12Z,15Z)/20:5(5Z,8Z,11Z,14Z,17Z)); PC(18:4(6Z,9Z,12Z,15Z)/22:0); PC(18:4(6Z,9Z,12Z,15Z)/22:1(13Z)); PC(18:4(6Z,9Z,12Z,15Z)/22:2(13Z,16Z)); PC(18:4(6Z,9Z,12Z,15Z)/22:4(7Z,10Z,13Z,16Z)); PC(18:4(6Z,9Z,12Z,15Z)/22:5(4Z,7Z,10Z,13Z,16Z)); PC(18:4(6Z,9Z,12Z,15Z)/22:5(7Z,10Z,13Z,16Z,19Z)); PC(18:4(6Z,9Z,12Z,15Z)/22:6(4Z,7Z,10Z,13Z,16Z,19Z)); PC(18:4(6Z,9Z,12Z,15Z)/24:0); PC(18:4(6Z,9Z,12Z,15Z)/24:1(15Z)); PC(18:4(6Z,9Z,12Z,15Z)/P-16:0); PC(18:4(6Z,9Z,12Z,15Z)/P-18:0); PC(18:4(6Z,9Z,12Z,15Z)/P-18:1(11Z)); PC(18:4(6Z,9Z,12Z,15Z)/P-18:1(9Z)); PC(20:0/14:0); PC(20:0/14:1(9Z)); PC(20:0/15:0); PC(20:0/16:0); PC(20:0/16:1(9Z)); PC(20:0/18:0); PC(20:0/18:1(11Z)); PC(20:0/18:1(9Z)); PC(20:0/18:2(9Z,12Z)); PC(20:0/18:3(6Z,9Z,12Z)); PC(20:0/18:3(9Z,12Z,15Z)); PC(20:0/18:4(6Z,9Z,12Z,15Z)); PC(20:0/20:0); PC(20:0/20:1(11Z)); PC(20:0/20:2(11Z,14Z)); PC(20:0/20:3(5Z,8Z,11Z)); PC(20:0/20:3(8Z,11Z,14Z)); PC(20:0/20:4(5Z,8Z,11Z,14Z)); PC(20:0/20:4(8Z,11Z,14Z,17Z)); PC(20:0/20:5(5Z,8Z,11Z,14Z,17Z)); PC(20:0/22:0); PC(20:0/22:1(13Z)); PC(20:0/22:2(13Z,16Z)); PC(20:0/22:4(7Z,10Z,13Z,16Z)); PC(20:0/22:5(4Z,7Z,10Z,13Z,16Z)); PC(20:0/22:5(7Z,10Z,13Z,16Z,19Z)); PC(20:0/22:6(4Z,7Z,10Z,13Z,16Z,19Z)); PC(20:0/24:0); PC(20:0/24:1(15Z)); PC(20:0/P-16:0); PC(20:0/P-18:0); PC(20:0/P-18:1(11Z)); PC(20:0/P-18:1(9Z)); PC(20:1(11Z)/14:0); PC(20:1(11Z)/14:1(9Z)); PC(20:1(11Z)/15:0); PC(20:1(11Z)/16:0); PC(20:1(11Z)/16:1(9Z)); PC(20:1(11Z)/18:0); PC(20:1(11Z)/18:1(11Z)); PC(20:1(11Z)/18:1(9Z)); PC(20:1(11Z)/18:2(9Z,12Z)); PC(20:1(11Z)/18:3(6Z,9Z,12Z)); PC(20:1(11Z)/18:3(9Z,12Z,15Z)); PC(20:1(11Z)/18:4(6Z,9Z,12Z,15Z)); PC(20:1(11Z)/20:0); PC(20:1(11Z)/20:1(11Z)); PC(20:1(11Z)/20:2(11Z,14Z)); PC(20:1(11Z)/20:3(5Z,8Z,11Z)); PC(20:1(11Z)/20:3(8Z,11Z,14Z)); PC(20:1(11Z)/20:4(5Z,8Z,11Z,14Z)); PC(20:1(11Z)/20:4(8Z,11Z,14Z,17Z)); PC(20:1(11Z)/20:5(5Z,8Z,11Z,14Z,17Z)); PC(20:1(11Z)/22:0); PC(20:1(11Z)/22:1(13Z)); PC(20:1(11Z)/22:2(13Z,16Z)); PC(20:1(11Z)/22:4(7Z,10Z,13Z,16Z)); PC(20:1(11Z)/22:5(4Z,7Z,10Z,13Z,16Z)); PC(20:1(11Z)/22:5(7Z,10Z,13Z,16Z,19Z)); PC(20:1(11Z)/22:6(4Z,7Z,10Z,13Z,16Z,19Z)); PC(20:1(11Z)/24:0); PC(20:1(11Z)/24:1(15Z)); PC(20:1(11Z)/P-16:0); PC(20:1(11Z)/P-18:0); PC(20:1(11Z)/P-18:1(11Z)); PC(20:1(11Z)/P-18:1(9Z)); PC(20:2(11Z,14Z)/14:0); PC(20:2(11Z,14Z)/14:1(9Z)); PC(20:2(11Z,14Z)/15:0); PC(20:2(11Z,14Z)/16:0); PC(20:2(11Z,14Z)/16:1(9Z)); PC(20:2(11Z,14Z)/18:0); PC(20:2(11Z,14Z)/18:1(11Z)); PC(20:2(11Z,14Z)/18:1(9Z)); PC(20:2(11Z,14Z)/18:2(9Z,12Z)); PC(20:2(11Z,14Z)/18:3(6Z,9Z,12Z)); PC(20:2(11Z,14Z)/18:3(9Z,12Z,15Z)); PC(20:2(11Z,14Z)/18:4(6Z,9Z,12Z,15Z)); PC(20:2(11Z,14Z)/20:0); PC(20:2(11Z,14Z)/20:1(11Z)); PC(20:2(11Z,14Z)/20:2(11Z,14Z)); PC(20:2(11Z,14Z)/20:3(5Z,8Z,11Z)); PC(20:2(11Z,14Z)/20:3(8Z,11Z,14Z)); PC(20:2(11Z,14Z)/20:4(5Z,8Z,11Z,14Z)); PC(20:2(11Z,14Z)/20:4(8Z,11Z,14Z,17Z)); PC(20:2(11Z,14Z)/20:5(5Z,8Z,11Z,14Z,17Z)); PC(20:2(11Z,14Z)/22:0); PC(20:2(11Z,14Z)/22:1(13Z)); PC(20:2(11Z,14Z)/22:2(13Z,16Z)); PC(20:2(11Z,14Z)/22:4(7Z,10Z,13Z,16Z)); PC(20:2(11Z,14Z)/22:5(4Z,7Z,10Z,13Z,16Z)); PC(20:2(11Z,14Z)/22:5(7Z,10Z,13Z,16Z,19Z)); PC(20:2(11Z,14Z)/22:6(4Z,7Z,10Z,13Z,16Z,19Z)); PC(20:2(11Z,14Z)/24:0); PC(20:2(11Z,14Z)/24:1(15Z)); PC(20:2(11Z,14Z)/P-16:0); PC(20:2(11Z,14Z)/P-18:0); PC(20:2(11Z,14Z)/P-18:1(11Z)); PC(20:2(11Z,14Z)/P-18:1(9Z)); PC(20:3(5Z,8Z,11Z)/14:0); PC(20:3(5Z,8Z,11Z)/14:1(9Z)); PC(20:3(5Z,8Z,11Z)/15:0); PC(20:3(5Z,8Z,11Z)/16:0); PC(20:3(5Z,8Z,11Z)/16:1(9Z)); PC(20:3(5Z,8Z,11Z)/18:0); PC(20:3(5Z,8Z,11Z)/18:1(11Z)); PC(20:3(5Z,8Z,11Z)/18:1(9Z)); PC(20:3(5Z,8Z,11Z)/18:2(9Z,12Z)); PC(20:3(5Z,8Z,11Z)/18:3(6Z,9Z,12Z)); PC(20:3(5Z,8Z,11Z)/18:3(9Z,12Z,15Z)); PC(20:3(5Z,8Z,11Z)/18:4(6Z,9Z,12Z,15Z)); PC(20:3(5Z,8Z,11Z)/20:0); PC(20:3(5Z,8Z,11Z)/20:1(11Z)); PC(20:3(5Z,8Z,11Z)/20:2(11Z,14Z)); PC(20:3(5Z,8Z,11Z)/20:3(5Z,8Z,11Z)); PC(20:3(5Z,8Z,11Z)/20:3(8Z,11Z,14Z)); PC(20:3(5Z,8Z,11Z)/20:4(5Z,8Z,11Z,14Z)); PC(20:3(5Z,8Z,11Z)/20:4(8Z,11Z,14Z,17Z)); PC(20:3(5Z,8Z,11Z)/20:5(5Z,8Z,11Z,14Z,17Z)); PC(20:3(5Z,8Z,11Z)/22:0); PC(20:3(5Z,8Z,11Z)/22:1(13Z)); PC(20:3(5Z,8Z,11Z)/22:2(13Z,16Z)); PC(20:3(5Z,8Z,11Z)/22:4(7Z,10Z,13Z,16Z)); PC(20:3(5Z,8Z,11Z)/22:5(4Z,7Z,10Z,13Z,16Z)); PC(20:3(5Z,8Z,11Z)/22:5(7Z,10Z,13Z,16Z,19Z)); PC(20:3(5Z,8Z,11Z)/22:6(4Z,7Z,10Z,13Z,16Z,19Z)); PC(20:3(5Z,8Z,11Z)/24:0); PC(20:3(5Z,8Z,11Z)/24:1(15Z)); PC(20:3(5Z,8Z,11Z)/P-16:0); PC(20:3(5Z,8Z,11Z)/P-18:0); PC(20:3(5Z,8Z,11Z)/P-18:1(11Z)); PC(20:3(5Z,8Z,11Z)/P-18:1(9Z)); PC(20:3(8Z,11Z,14Z)/14:0); PC(20:3(8Z,11Z,14Z)/14:1(9Z)); PC(20:3(8Z,11Z,14Z)/15:0); PC(20:3(8Z,11Z,14Z)/16:0); PC(20:3(8Z,11Z,14Z)/16:1(9Z)); PC(20:3(8Z,11Z,14Z)/18:0); PC(20:3(8Z,11Z,14Z)/18:1(11Z)); PC(20:3(8Z,11Z,14Z)/18:1(9Z)); PC(20:3(8Z,11Z,14Z)/18:2(9Z,12Z)); PC(20:3(8Z,11Z,14Z)/18:3(6Z,9Z,12Z)); PC(20:3(8Z,11Z,14Z)/18:3(9Z,12Z,15Z)); PC(20:3(8Z,11Z,14Z)/18:4(6Z,9Z,12Z,15Z)); PC(20:3(8Z,11Z,14Z)/20:0); PC(20:3(8Z,11Z,14Z)/20:2(11Z,14Z)); PC(20:3(8Z,11Z,14Z)/20:3(5Z,8Z,11Z)); PC(20:3(8Z,11Z,14Z)/20:3(8Z,11Z,14Z)); PC(20:3(8Z,11Z,14Z)/20:4(5Z,8Z,11Z,14Z)); PC(20:3(8Z,11Z,14Z)/20:4(8Z,11Z,14Z,17Z)); PC(20:3(8Z,11Z,14Z)/20:5(5Z,8Z,11Z,14Z,17Z)); PC(20:3(8Z,11Z,14Z)/22:0); PC(20:3(8Z,11Z,14Z)/22:1(13Z)); PC(20:3(8Z,11Z,14Z)/22:2(13Z,16Z)); PC(20:3(8Z,11Z,14Z)/22:4(7Z,10Z,13Z,16Z)); PC(20:3(8Z,11Z,14Z)/22:5(4Z,7Z,10Z,13Z,16Z)); PC(20:3(8Z,11Z,14Z)/22:5(7Z,10Z,13Z,16Z,19Z)); PC(20:3(8Z,11Z,14Z)/22:6(4Z,7Z,10Z,13Z,16Z,19Z)); PC(20:3(8Z,11Z,14Z)/24:0); PC(20:3(8Z,11Z,14Z)/24:1(15Z)); PC(20:3(8Z,11Z,14Z)/P-16:0); PC(20:3(8Z,11Z,14Z)/P-18:0); PC(20:3(8Z,11Z,14Z)/P-18:1(11Z)); PC(20:3(8Z,11Z,14Z)/P-18:1(9Z)); PC(20:4(5Z,8Z,11Z,14Z)/14:0); PC(20:4(5Z,8Z,11Z,14Z)/14:1(9Z)); PC(20:4(5Z,8Z,11Z,14Z)/15:0); PC(20:4(5Z,8Z,11Z,14Z)/16:0); PC(20:4(5Z,8Z,11Z,14Z)/16:1(9Z)); PC(20:4(5Z,8Z,11Z,14Z)/18:0); PC(20:4(5Z,8Z,11Z,14Z)/18:1(11Z)); PC(20:4(5Z,8Z,11Z,14Z)/18:1(9Z)); PC(20:4(5Z,8Z,11Z,14Z)/18:2(9Z,12Z)); PC(20:4(5Z,8Z,11Z,14Z)/18:3(6Z,9Z,12Z)); PC(20:4(5Z,8Z,11Z,14Z)/18:3(9Z,12Z,15Z)); PC(20:4(5Z,8Z,11Z,14Z)/18:4(6Z,9Z,12Z,15Z)); PC(20:4(5Z,8Z,11Z,14Z)/20:0); PC(20:4(5Z,8Z,11Z,14Z)/20:1(11Z)); PC(20:4(5Z,8Z,11Z,14Z)/20:2(11Z,14Z)); PC(20:4(5Z,8Z,11Z,14Z)/20:3(5Z,8Z,11Z)); PC(20:4(5Z,8Z,11Z,14Z)/20:3(8Z,11Z,14Z)); PC(20:4(5Z,8Z,11Z,14Z)/20:4(5Z,8Z,11Z,14Z)); PC(20:4(5Z,8Z,11Z,14Z)/20:4(8Z,11Z,14Z,17Z)); PC(20:4(5Z,8Z,11Z,14Z)/20:5(5Z,8Z,11Z,14Z,17Z)); PC(20:4(5Z,8Z,11Z,14Z)/22:0); PC(20:4(5Z,8Z,11Z,14Z)/22:1(13Z)); PC(20:4(5Z,8Z,11Z,14Z)/22:2(13Z,16Z)); PC(20:4(5Z,8Z,11Z,14Z)/22:4(7Z,10Z,13Z,16Z)); PC(20:4(5Z,8Z,11Z,14Z)/22:5(4Z,7Z,10Z,13Z,16Z)); PC(20:4(5Z,8Z,11Z,14Z)/22:5(7Z,10Z,13Z,16Z,19Z)); PC(20:4(5Z,8Z,11Z,14Z)/22:6(4Z,7Z,10Z,13Z,16Z,19Z)); PC(20:4(5Z,8Z,11Z,14Z)/24:0); PC(20:4(5Z,8Z,11Z,14Z)/24:1(15Z)); PC(20:4(5Z,8Z,11Z,14Z)/P-16:0); PC(20:4(5Z,8Z,11Z,14Z)/P-18:0); PC(20:4(5Z,8Z,11Z,14Z)/P-18:1(11Z)); PC(20:4(5Z,8Z,11Z,14Z)/P-18:1(9Z)); PC(20:4(8Z,11Z,14Z,17Z)/14:0); PC(20:4(8Z,11Z,14Z,17Z)/14:1(9Z)); PC(20:4(8Z,11Z,14Z,17Z)/15:0); PC(20:4(8Z,11Z,14Z,17Z)/16:0); PC(20:4(8Z,11Z,14Z,17Z)/16:1(9Z)); PC(20:4(8Z,11Z,14Z,17Z)/18:0); PC(20:4(8Z,11Z,14Z,17Z)/18:1(11Z)); PC(20:4(8Z,11Z,14Z,17Z)/18:1(9Z)); PC(20:4(8Z,11Z,14Z,17Z)/18:2(9Z,12Z)); PC(20:4(8Z,11Z,14Z,17Z)/18:3(6Z,9Z,12Z)); PC(20:4(8Z,11Z,14Z,17Z)/18:3(9Z,12Z,15Z)); PC(20:4(8Z,11Z,14Z,17Z)/18:4(6Z,9Z,12Z,15Z)); PC(20:4(8Z,11Z,14Z,17Z)/20:0); PC(20:4(8Z,11Z,14Z,17Z)/20:1(11Z)); PC(20:4(8Z,11Z,14Z,17Z)/20:2(11Z,14Z)); PC(20:4(8Z,11Z,14Z,17Z)/20:3(5Z,8Z,11Z)); PC(20:4(8Z,11Z,14Z,17Z)/20:3(8Z,11Z,14Z)); PC(20:4(8Z,11Z,14Z,17Z)/20:4(5Z,8Z,11Z,14Z)); PC(20:4(8Z,11Z,14Z,17Z)/20:4(8Z,11Z,14Z,17Z)); PC(20:4(8Z,11Z,14Z,17Z)/20:5(5Z,8Z,11Z,14Z,17Z)); PC(20:4(8Z,11Z,14Z,17Z)/22:0); PC(20:4(8Z,11Z,14Z,17Z)/22:1(13Z)); PC(20:4(8Z,11Z,14Z,17Z)/22:2(13Z,16Z)); PC(20:4(8Z,11Z,14Z,17Z)/22:4(7Z,10Z,13Z,16Z)); PC(20:4(8Z,11Z,14Z,17Z)/22:5(4Z,7Z,10Z,13Z,16Z)); PC(20:4(8Z,11Z,14Z,17Z)/22:5(7Z,10Z,13Z,16Z,19Z)); PC(20:4(8Z,11Z,14Z,17Z)/22:6(4Z,7Z,10Z,13Z,16Z,19Z)); PC(20:4(8Z,11Z,14Z,17Z)/24:0); PC(20:4(8Z,11Z,14Z,17Z)/24:1(15Z)); PC(20:4(8Z,11Z,14Z,17Z)/P-16:0); PC(20:4(8Z,11Z,14Z,17Z)/P-18:0); PC(20:4(8Z,11Z,14Z,17Z)/P-18:1(11Z)); PC(20:4(8Z,11Z,14Z,17Z)/P-18:1(9Z)); PC(20:5(5Z,8Z,11Z,14Z,17Z)/14:0); PC(20:5(5Z,8Z,11Z,14Z,17Z)/14:1(9Z)); PC(20:5(5Z,8Z,11Z,14Z,17Z)/15:0); PC(20:5(5Z,8Z,11Z,14Z,17Z)/16:0); PC(20:5(5Z,8Z,11Z,14Z,17Z)/16:1(9Z)); PC(20:5(5Z,8Z,11Z,14Z,17Z)/18:0); PC(20:5(5Z,8Z,11Z,14Z,17Z)/18:1(11Z)); PC(20:5(5Z,8Z,11Z,14Z,17Z)/18:1(9Z)); PC(20:5(5Z,8Z,11Z,14Z,17Z)/18:2(9Z,12Z)); PC(20:5(5Z,8Z,11Z,14Z,17Z)/18:3(6Z,9Z,12Z)); PC(20:5(5Z,8Z,11Z,14Z,17Z)/18:3(9Z,12Z,15Z)); PC(20:5(5Z,8Z,11Z,14Z,17Z)/18:4(6Z,9Z,12Z,15Z)); PC(20:5(5Z,8Z,11Z,14Z,17Z)/20:0); PC(20:5(5Z,8Z,11Z,14Z,17Z)/20:1(11Z)); PC(20:5(5Z,8Z,11Z,14Z,17Z)/20:2(11Z,14Z)); PC(20:5(5Z,8Z,11Z,14Z,17Z)/20:3(5Z,8Z,11Z)); PC(20:5(5Z,8Z,11Z,14Z,17Z)/20:3(8Z,11Z,14Z)); PC(20:5(5Z,8Z,11Z,14Z,17Z)/20:4(5Z,8Z,11Z,14Z)); PC(20:5(5Z,8Z,11Z,14Z,17Z)/20:4(8Z,11Z,14Z,17Z)); PC(20:5(5Z,8Z,11Z,14Z,17Z)/20:5(5Z,8Z,11Z,14Z,17Z)); PC(20:5(5Z,8Z,11Z,14Z,17Z)/22:0); PC(20:5(5Z,8Z,11Z,14Z,17Z)/22:1(13Z)); PC(20:5(5Z,8Z,11Z,14Z,17Z)/22:2(13Z,16Z)); PC(20:5(5Z,8Z,11Z,14Z,17Z)/22:4(7Z,10Z,13Z,16Z)); PC(20:5(5Z,8Z,11Z,14Z,17Z)/22:5(4Z,7Z,10Z,13Z,16Z)); PC(20:5(5Z,8Z,11Z,14Z,17Z)/22:5(7Z,10Z,13Z,16Z,19Z)); PC(20:5(5Z,8Z,11Z,14Z,17Z)/22:6(4Z,7Z,10Z,13Z,16Z,19Z)); PC(20:5(5Z,8Z,11Z,14Z,17Z)/24:0); PC(20:5(5Z,8Z,11Z,14Z,17Z)/24:1(15Z)); PC(20:5(5Z,8Z,11Z,14Z,17Z)/P-16:0); PC(20:5(5Z,8Z,11Z,14Z,17Z)/P-18:0); PC(20:5(5Z,8Z,11Z,14Z,17Z)/P-18:1(11Z)); PC(20:5(5Z,8Z,11Z,14Z,17Z)/P-18:1(9Z)); PC(22:0/14:0); PC(22:0/14:1(9Z)); PC(22:0/15:0); PC(22:0/16:0); PC(22:0/16:1(9Z)); PC(22:0/18:0); PC(22:0/18:1(11Z)); PC(22:0/18:1(9Z)); PC(22:0/18:2(9Z,12Z)); PC(22:0/18:3(6Z,9Z,12Z)); PC(22:0/18:3(9Z,12Z,15Z)); PC(22:0/18:4(6Z,9Z,12Z,15Z)); PC(22:0/20:0); PC(22:0/20:1(11Z)); PC(22:0/20:2(11Z,14Z)); PC(22:0/20:3(5Z,8Z,11Z)); PC(22:0/20:3(8Z,11Z,14Z)); PC(22:0/20:4(5Z,8Z,11Z,14Z)); PC(22:0/20:4(8Z,11Z,14Z,17Z)); PC(22:0/20:5(5Z,8Z,11Z,14Z,17Z)); PC(22:0/22:0); PC(22:0/22:1(13Z)); PC(22:0/22:2(13Z,16Z)); PC(22:0/22:4(7Z,10Z,13Z,16Z)); PC(22:0/22:5(4Z,7Z,10Z,13Z,16Z)); PC(22:0/22:5(7Z,10Z,13Z,16Z,19Z)); PC(22:0/22:6(4Z,7Z,10Z,13Z,16Z,19Z)); PC(22:0/24:0); PC(22:0/24:1(15Z)); PC(22:0/P-16:0); PC(22:0/P-18:0); PC(22:0/P-18:1(11Z)); PC(22:0/P-18:1(9Z)); PC(22:1(13Z)/14:0); PC(22:1(13Z)/14:1(9Z)); PC(22:1(13Z)/15:0); PC(22:1(13Z)/16:0); PC(22:1(13Z)/16:1(9Z)); PC(22:1(13Z)/18:0); PC(22:1(13Z)/18:1(9Z)); PC(22:1(13Z)/18:2(9Z,12Z)); PC(22:1(13Z)/18:3(6Z,9Z,12Z)); PC(22:1(13Z)/18:3(9Z,12Z,15Z)); PC(22:1(13Z)/18:4(6Z,9Z,12Z,15Z)); PC(22:1(13Z)/20:0); PC(22:1(13Z)/20:1(11Z)); PC(22:1(13Z)/20:2(11Z,14Z)); PC(22:1(13Z)/20:3(5Z,8Z,11Z)); PC(22:1(13Z)/20:3(8Z,11Z,14Z)); PC(22:1(13Z)/20:4(5Z,8Z,11Z,14Z)); PC(22:1(13Z)/20:4(8Z,11Z,14Z,17Z)); PC(22:1(13Z)/20:5(5Z,8Z,11Z,14Z,17Z)); PC(22:1(13Z)/22:0); PC(22:1(13Z)/22:1(13Z)); PC(22:1(13Z)/22:2(13Z,16Z)); PC(22:1(13Z)/22:4(7Z,10Z,13Z,16Z)); PC(22:1(13Z)/22:5(4Z,7Z,10Z,13Z,16Z)); PC(22:1(13Z)/22:5(7Z,10Z,13Z,16Z,19Z)); PC(22:1(13Z)/22:6(4Z,7Z,10Z,13Z,16Z,19Z)); PC(22:1(13Z)/24:0); PC(22:1(13Z)/24:1(15Z))